Pathway: Glycolysis / Gluconeogenesis - Yersinia pestis Z176003
KEGG pathway ypz00010
Organism: Yersinia pestis Z176003 (Prokaryotes > Bacteria > Enterobacteria > Yersinia)
Projected from a reference pathway through KEGG orthologs, so not all of it need apply to this organism.
Class: Metabolism > Carbohydrate metabolism

Glycolysis is the process of converting glucose into pyruvate and generating small amounts of ATP (energy) and NADH (reducing power). It is a central pathway that produces important precursor metabolites: six-carbon compounds of glucose-6P and fructose-6P and three-carbon compounds of glycerone-P, glyceraldehyde-3P, glycerate-3P, phosphoenolpyruvate, and pyruvate. Acetyl-CoA, another important precursor metabolite, is produced by oxidative decarboxylation of pyruvate. When the enzyme genes of this pathway are examined in completely sequenced genomes, the reaction steps of three-carbon compounds from glycerone-P to pyruvate form a conserved core module, which is found in almost all organisms and which sometimes contains operon structures in bacterial genomes. Gluconeogenesis is a synthesis pathway of glucose from noncarbohydrate precursors. It is essentially a reversal of glycolysis with minor variations of alternative paths.

Glycolysis (Embden-Meyerhof pathway), glucose => pyruvate (module M00001, complete in this genome):
1) alpha-D-Glucose => alpha-D-Glucose 6-phosphate. ATP + alpha-D-Glucose <=> ADP + alpha-D-Glucose 6-phosphate (R01786, EC 2.7.1.2). Catalysed by glucokinase: glk (YPZ3_2622).
2) alpha-D-Glucose 6-phosphate <=> D-Fructose 6-phosphate (R13199, EC 5.3.1.9). Catalysed by glucose-6-phosphate isomerase: pgi (YPZ3_3278).
3) D-Fructose 6-phosphate => D-Fructose 1,6-bisphosphate. ATP + D-Fructose 6-phosphate <=> ADP + D-Fructose 1,6-bisphosphate (R00756, EC 2.7.1.11). Catalysed by 6-phosphofructokinase 1: pfkA (YPZ3_0071).
4) D-Fructose 1,6-bisphosphate <=> Glycerone phosphate + D-Glyceraldehyde 3-phosphate (R01068, EC 4.1.2.13). Catalysed by fructose-bisphosphate aldolase, class II: fbaA (YPZ3_0804), YPZ3_2204.
5) Glycerone phosphate <=> D-Glyceraldehyde 3-phosphate. D-Glyceraldehyde 3-phosphate <=> Glycerone phosphate (R01015, EC 5.3.1.1). Catalysed by triosephosphate isomerase (TIM): YPZ3_0078.
6) D-Glyceraldehyde 3-phosphate <=> 3-Phospho-D-glyceroyl phosphate. D-Glyceraldehyde 3-phosphate + Orthophosphate + NAD+ <=> 3-Phospho-D-glyceroyl phosphate + NADH + H+ (R01061, EC 1.2.1.12). Catalysed by glyceraldehyde 3-phosphate dehydrogenase (phosphorylating): YPZ3_1687.
7) 3-Phospho-D-glyceroyl phosphate <=> 3-Phospho-D-glycerate. ATP + 3-Phospho-D-glycerate <=> ADP + 3-Phospho-D-glyceroyl phosphate (R01512, EC 2.7.2.3). Catalysed by phosphoglycerate kinase: pgk (YPZ3_0803).
8) 3-Phospho-D-glycerate <=> 2-Phospho-D-glycerate. 2-Phospho-D-glycerate <=> 3-Phospho-D-glycerate (R01518, EC 5.4.2.11, 5.4.2.12). Catalysed by 2,3-bisphosphoglycerate-dependent phosphoglycerate mutase: gpmA (YPZ3_1028); 2,3-bisphosphoglycerate-independent phosphoglycerate mutase: YPZ3_0059; 2,3-bisphosphoglycerate-dependent phosphoglycerate mutase: gpmB (YPZ3_0442).
9) 2-Phospho-D-glycerate <=> Phosphoenolpyruvate. 2-Phospho-D-glycerate <=> Phosphoenolpyruvate + H2O (R00658, EC 4.2.1.11). Catalysed by enolase 1/2/3: eno (YPZ3_2974).
10) Phosphoenolpyruvate => Pyruvate. ATP + Pyruvate <=> ADP + Phosphoenolpyruvate (R00200, EC 2.7.1.40). Catalysed by pyruvate kinase: pykF (YPZ3_1492), pykA (YPZ3_1760).

Gluconeogenesis, oxaloacetate => fructose-6P (module M00003, complete in this genome):
1) Oxaloacetate => Phosphoenolpyruvate. ATP + Oxaloacetate <=> ADP + Phosphoenolpyruvate + CO2 (R00341, EC 4.1.1.49). Catalysed by phosphoenolpyruvate carboxykinase (ATP): pckA (YPZ3_0118).
2) Phosphoenolpyruvate <=> 2-Phospho-D-glycerate. Reaction R00658 (eno), as in step 9 of module M00001.
3) 2-Phospho-D-glycerate <=> 3-Phospho-D-glycerate. Reaction R01518 (gpmA, YPZ3_0059, gpmB), as in step 8 of module M00001.
4) 3-Phospho-D-glycerate <=> 3-Phospho-D-glyceroyl phosphate. Reaction R01512 (pgk), as in step 7 of module M00001.
5) 3-Phospho-D-glyceroyl phosphate <=> D-Glyceraldehyde 3-phosphate. Reaction R01061 (YPZ3_1687), as in step 6 of module M00001.
6) D-Glyceraldehyde 3-phosphate <=> Glycerone phosphate. Reaction R01015 (YPZ3_0078), as in step 5 of module M00001.
7) Glycerone phosphate + D-Glyceraldehyde 3-phosphate <=> D-Fructose 1,6-bisphosphate. Reaction R01068 (fbaA, YPZ3_2204), as in step 4 of module M00001.
8) D-Fructose 1,6-bisphosphate => D-Fructose 6-phosphate. D-Fructose 1,6-bisphosphate + H2O <=> D-Fructose 6-phosphate + Orthophosphate (R00762, EC 3.1.3.11). Catalysed by fructose-1,6-bisphosphatase II: glpX (YPZ3_0082); fructose-1,6-bisphosphatase I: fbp (YPZ3_3243).

Pyruvate oxidation, pyruvate => acetyl-CoA (module M00307, complete in this genome):
1) Pyruvate + Thiamin diphosphate => 2-(alpha-Hydroxyethyl)thiamine diphosphate. Pyruvate + Thiamin diphosphate <=> 2-(alpha-Hydroxyethyl)thiamine diphosphate + CO2 (R00014, EC 1.2.4.1). Catalysed by pyruvate dehydrogenase E1 component: aceE (YPZ3_3016).
2) 2-(alpha-Hydroxyethyl)thiamine diphosphate + Enzyme N6-(lipoyl)lysine <=> [Dihydrolipoyllysine-residue acetyltransferase] S-acetyldihydrolipoyllysine + Thiamin diphosphate (R03270, EC 1.2.4.1). Catalysed by pyruvate dehydrogenase E1 component: aceE.
3) [Dihydrolipoyllysine-residue acetyltransferase] S-acetyldihydrolipoyllysine <=> Acetyl-CoA + Enzyme N6-(dihydrolipoyl)lysine. Acetyl-CoA + Enzyme N6-(dihydrolipoyl)lysine <=> CoA + [Dihydrolipoyllysine-residue acetyltransferase] S-acetyldihydrolipoyllysine (R02569, EC 2.3.1.12). Catalysed by pyruvate dehydrogenase E2 component (dihydrolipoyllysine-residue acetyltransferase): aceF (YPZ3_3015).
- Alternative to steps 1-3: Pyruvate => Acetyl-CoA. Pyruvate + CoA + NAD+ <=> Acetyl-CoA + CO2 + NADH + H+ (R00209, EC 1.2.1.104). Catalysed by pyruvate dehydrogenase E1 component: aceE; dihydrolipoyl dehydrogenase: lpdA (YPZ3_3014), YPZ3_3458; pyruvate dehydrogenase E2 component (dihydrolipoyllysine-residue acetyltransferase): aceF. Alternatively: 2 Reduced ferredoxin + Acetyl-CoA + CO2 + 2 H+ <=> 2 Oxidized ferredoxin + Pyruvate + CoA (R01196, EC 1.2.7.1). Catalysed by pyruvate-ferredoxin/flavodoxin oxidoreductase: nifJ (YPZ3_1543). Alternatively: Pyruvate + CoA + Oxidized flavodoxin <=> Acetyl-CoA + CO2 + Reduced flavodoxin (R10866, EC 1.2.8.1). Catalysed by pyruvate-ferredoxin/flavodoxin oxidoreductase: nifJ.
4) Enzyme N6-(dihydrolipoyl)lysine <=> Enzyme N6-(lipoyl)lysine. Enzyme N6-(dihydrolipoyl)lysine + NAD+ <=> Enzyme N6-(lipoyl)lysine + NADH + H+ (R07618, EC 1.8.1.4). Catalysed by dihydrolipoyl dehydrogenase: lpdA, YPZ3_3458.

Further reactions:
- alpha-D-Glucose <=> beta-D-Glucose (R01602, EC 5.1.3.3). Catalysed by aldose 1-epimerase: YPZ3_1030.
- beta-D-Glucose => beta-D-Glucose 6-phosphate. ATP + beta-D-Glucose <=> ADP + beta-D-Glucose 6-phosphate (R01600, EC 2.7.1.2). Catalysed by glucokinase: glk.
- alpha-D-Glucose 6-phosphate <=> beta-D-Glucose 6-phosphate (R02739, EC 5.1.3.15, 5.3.1.9). Catalysed by glucose-6-phosphate 1-epimerase: YPZ3_1688; glucose-6-phosphate isomerase: pgi.
- alpha-D-Glucose 6-phosphate <=> beta-D-Fructose 6-phosphate (R02740, EC 5.3.1.9). Catalysed by glucose-6-phosphate isomerase: pgi.
- Pyruvate <=> Phosphoenolpyruvate. ATP + Pyruvate + H2O <=> AMP + Phosphoenolpyruvate + Orthophosphate (R00199, EC 2.7.9.2). Catalysed by pyruvate, water dikinase: ppsA (YPZ3_1478).
- Acetate => Acetyl-CoA. ATP + Acetate + CoA <=> AMP + Diphosphate + Acetyl-CoA (R00235, EC 6.2.1.1). Catalysed by acetyl-CoA synthetase: acs (YPZ3_0218).
- Ethanol <=> Acetaldehyde. Ethanol + NAD+ <=> Acetaldehyde + NADH + H+ (R00754, EC 1.1.1.1). Catalysed by S-(hydroxymethyl)glutathione dehydrogenase / alcohol dehydrogenase: adhC (YPZ3_1369); acetaldehyde dehydrogenase / alcohol dehydrogenase: adhE (YPZ3_1666); alcohol dehydrogenase: YPZ3_0282.
- D-Glucose 1-phosphate => alpha-D-Glucose. D-Glucose 1-phosphate + H2O <=> alpha-D-Glucose + Orthophosphate (R00947, EC 3.1.3.10). Catalysed by glucose-1-phosphatase: YPZ3_0025.
- D-Glucose 1-phosphate <=> alpha-D-Glucose 6-phosphate (R00959, EC 5.4.2.2). Catalysed by phosphoglucomutase: pgm (YPZ3_2368).
- D-Glucose => alpha-D-Glucose 6-phosphate. Protein N(pi)-phospho-L-histidine + D-Glucose <=> Protein histidine + alpha-D-Glucose 6-phosphate (R02738, EC 2.7.1.199). Catalysed by sugar PTS system EIIA component: crr (YPZ3_2638); glucose PTS system EIICB or EIICBA component: ptsG (YPZ3_2081).
- Salicin => Salicin 6-phosphate. Protein N(pi)-phospho-L-histidine + Salicin <=> Protein histidine + Salicin 6-phosphate (R04394, EC 2.7.1.-). Catalysed by sugar PTS system EIIA component: crr.
- Salicin 6-phosphate => beta-D-Glucose 6-phosphate. Salicin 6-phosphate + H2O <=> Salicyl alcohol + beta-D-Glucose 6-phosphate (R05134, EC 3.2.1.86). Catalysed by 6-phospho-beta-glucosidase: YPZ3_0145; 6-phospho-beta-glucosidase: bglA (YPZ3_1151).
- Arbutin => Arbutin 6-phosphate. Protein N(pi)-phospho-L-histidine + Arbutin <=> Protein histidine + Arbutin 6-phosphate (R05132, EC 2.7.1.-). Catalysed by sugar PTS system EIIA component: crr.
- Arbutin 6-phosphate => beta-D-Glucose 6-phosphate. Arbutin 6-phosphate + H2O <=> Hydroquinone + beta-D-Glucose 6-phosphate (R05133, EC 3.2.1.86). Catalysed by 6-phospho-beta-glucosidase: YPZ3_0145; 6-phospho-beta-glucosidase: bglA.

Compounds on the reference map, across all species:
Pyruvate; Acetyl-CoA; D-Glucose; Acetate; Oxaloacetate; Thiamin diphosphate; Phosphoenolpyruvate; Acetaldehyde; D-Fructose 6-phosphate; D-Glucose 1-phosphate; Glycerone phosphate; D-Glyceraldehyde 3-phosphate; (S)-Lactate; 3-Phospho-D-glycerate; beta-D-Glucose; 3-Phospho-D-glyceroyl phosphate; alpha-D-Glucose; D-Fructose 1,6-bisphosphate; Ethanol; 2-Phospho-D-glycerate; alpha-D-Glucose 6-phosphate; 2,3-Bisphospho-D-glycerate; beta-D-Glucose 6-phosphate; Salicin; 2-(alpha-Hydroxyethyl)thiamine diphosphate; Arbutin; Arbutin 6-phosphate; Salicin 6-phosphate; Enzyme N6-(lipoyl)lysine; Enzyme N6-(dihydrolipoyl)lysine; [Dihydrolipoyllysine-residue acetyltransferase] S-acetyldihydrolipoyllysine

Modules complete in this genome:
- Glycolysis, core module involving three-carbon compounds (M00002)
- Gluconeogenesis, oxaloacetate => fructose-6P (M00003)
- Glycolysis (Embden-Meyerhof pathway), glucose => pyruvate (M00001)
- Pyruvate oxidation, pyruvate => acetyl-CoA (M00307)

Related pathways:
- Citrate cycle (TCA cycle); Pentose phosphate pathway; Starch and sucrose metabolism; Pyruvate metabolism; Propanoate metabolism; Carbon fixation by Calvin cycle
